AGORA2 Staphylococcus aureus M0934: Glyoxylate and dicarboxylate metabolism
Organism: Staphylococcus aureus M0934
7 reactions and 9 genes.

- Formate + Nicotinamide adenine dinucleotide -> Carbon dioxide + Nicotinamide adenine dinucleotide - reduced in the cytosol. Formate Dehydrogenase (EC 1.2.1.2), encoded by U3O_RS07410 or U3O_RS10195 or U3O_RS07270.
- Carbon dioxide + glycolaldehyde -> proton + 3-hydroxypyruvate in the cytosol. Glycoaldehyde:CO2 ligase (EC 4.1.1.40), no gene assigned.
- Oxidized ferredoxin + 2 L-glutamate <-> 2-Oxoglutarate + Reduced ferredoxin + L-glutamine in the cytosol. glu-L[c]:ferredoxin oxidoreductase (transaminating) (EC 1.4.7.1), encoded by U3O_RS08150.
- glyoxylate + Water + Nicotinamide adenine dinucleotide -> 2 proton + Nicotinamide adenine dinucleotide - reduced + oxalate(2-) in the cytosol. Glyoxylate Oxidase, encoded by U3O_RS05570 or U3O_RS06495.
- glyoxylate + proton + Nicotinamide adenine dinucleotide - reduced -> glycolate + Nicotinamide adenine dinucleotide in the cytosol. Glycolate dehydrogenase (NAD) (EC 1.1.1.26), encoded by (U3O_RS07385 or U3O_RS13375) and (U3O_RS07385 or U3O_RS13375).
- glyoxylate + proton + Nicotinamide adenine dinucleotide phosphate - reduced -> glycolate + Nicotinamide adenine dinucleotide phosphate in the cytosol. Glycolate Dehydrogenase (NADP) (EC 1.1.1.79), encoded by (U3O_RS07385 or U3O_RS13375) and (U3O_RS07385 or U3O_RS13375).
- 2-phosphonatoglycolate(3-) + Water -> glycolate + hydrogenphosphate in the cytosol. Phosphoglycolate Phosphatase (EC 3.1.3.18), encoded by U3O_RS07465.